# Cardiolipin Biosynthesis CL(14:1(9Z)/18:1(11Z)/18:1(11Z)/20:1(11Z)) (SMP0097503, PW098526)

Organism: Drosophila melanogaster
Category: Metabolite Pathway / Metabolic

## Description
Cardiolipin (CL) is an important component of the inner mitochondrial membrane where it constitutes about 20% of the total lipid composition. It is essential for the optimal function of numerous enzymes that are involved in mitochondrial energy metabolism (Wikipedia). Cardiolipin biosynthesis occurs mainly in the mitochondria, but there also exists an alternative synthesis route for CDP-diacylglycerol that takes place in the endoplasmic reticulum. This second route may supplement this pathway. All membrane-localized enzymes are coloured dark green in the image. First, dihydroxyacetone phosphate (or glycerone phosphate) from glycolysis is used by the cytosolic enzyme glycerol-3-phosphate dehydrogenase [NAD(+)] to synthesize sn-glycerol 3-phosphate. Second, the mitochondrial outer membrane enzyme glycerol-3-phosphate acyltransferase esterifies an acyl-group to the sn-1 position of sn-glycerol 3-phosphate to form 1-acyl-sn-glycerol 3-phosphate (lysophosphatidic acid or LPA). Third, the enzyme 1-acyl-sn-glycerol-3-phosphate acyltransferase converts LPA into phosphatidic acid (PA or 1,2-diacyl-sn-glycerol 3-phosphate) by esterifying an acyl-group to the sn-2 position of the glycerol backbone. PA is then transferred to the inner mitochondrial membrane to continue cardiolipin synthesis. Fourth, magnesium-dependent phosphatidate cytidylyltransferase catalyzes the conversion of PA into CDP-diacylglycerol. Fifth, CDP-diacylglycerol--glycerol-3-phosphate 3-phosphatidyltransferase synthesizes phosphatidylglycerophosphate (PGP). Sixth, phosphatidylglycerophosphatase and protein-tyrosine phosphatase dephosphorylates PGP to form phosphatidylglycerol (PG). Last, cardiolipin synthase catalyzes the synthesis of cardiolipin by transferring a phosphatidyl group from a second CDP-diacylglycerol to PG. It requires a divalent metal cation cofactor.

## Proteins
Phosphatidate cytidylyltransferase (CdsA-RA, B6IDT4); BcDNA.GH07066 (mino, Q9Y137); 1-acyl-sn-glycerol-3-phosphate acyltransferase (Agpat1, Q9VYJ4); Glycerol-3-phosphate dehydrogenase [NAD(+)], cytoplasmic (Gpdh, Q9VML0); CDP-diacylglycerol--glycerol-3-phosphate 3-phosphatidyltransferase (PL D, Q9VE36); Phosphatidylglycerophosphatase and protein-tyrosine phosphatase 1 (PTPMT1, Q9VCI6); Probable cardiolipin synthase (CMP-forming) (CLS, Q9VBN4)

## Metabolites
CDP-DG(14:1(9Z)/18:1(11Z)); CDP-DG(18:1(11Z)/20:1(11Z)); CL(14:1(9Z)/18:1(11Z)/18:1(11Z)/20:1(11Z)); Coenzyme A; Cytidine monophosphate; Cytidine triphosphate; Dihydroxyacetone phosphate; Glycerol 3-phosphate; Hydrogen Ion; LPA(14:1(9Z)/0:0); Myristoleoyl-CoA; NAD; NADH; PA(14:1(9Z)/18:1(11Z)); PG(14:1(9Z)/18:1(11Z)); PGP(14:1(9Z)/18:1(11Z)); Phosphate; Pyrophosphate; Water; cis-Vaccenoyl-CoA

## Steps
1. NADH + Dihydroxyacetone phosphate + Hydrogen Ion => NAD + Glycerol 3-phosphate; enzyme: Glycerol-3-phosphate dehydrogenase [NAD(+)], cytoplasmic (Gpdh)
2. Myristoleoyl-CoA + Glycerol 3-phosphate => Coenzyme A + LPA(14:1(9Z)/0:0); enzyme: BcDNA.GH07066 (mino)
3. LPA(14:1(9Z)/0:0) + cis-Vaccenoyl-CoA => Coenzyme A + PA(14:1(9Z)/18:1(11Z)); enzyme: 1-acyl-sn-glycerol-3-phosphate acyltransferase (Agpat1)
4. Transport: PA(14:1(9Z)/18:1(11Z)) [Mitochondrial Outer Membrane] => PA(14:1(9Z)/18:1(11Z)) [Mitochondrial Inner Membrane]
5. Cytidine triphosphate + PA(14:1(9Z)/18:1(11Z)) => CDP-DG(14:1(9Z)/18:1(11Z)) + Pyrophosphate; enzyme: Phosphatidate cytidylyltransferase (CdsA-RA); EC 2.7.7.41
6. CDP-DG(14:1(9Z)/18:1(11Z)) + Glycerol 3-phosphate => Cytidine monophosphate + PGP(14:1(9Z)/18:1(11Z)); enzyme: CDP-diacylglycerol--glycerol-3-phosphate 3-phosphatidyltransferase (PL D); EC 2.7.8.5
7. PGP(14:1(9Z)/18:1(11Z)) + Water => PG(14:1(9Z)/18:1(11Z)) + Phosphate; enzyme: Phosphatidylglycerophosphatase and protein-tyrosine phosphatase 1 (PTPMT1)
8. PG(14:1(9Z)/18:1(11Z)) + CDP-DG(18:1(11Z)/20:1(11Z)) => Cytidine monophosphate + CL(14:1(9Z)/18:1(11Z)/18:1(11Z)/20:1(11Z)); enzyme: Probable cardiolipin synthase (CMP-forming) (CLS)

## Linked pathways
Glycolysis via Dihydroxyacetone phosphate

## References
PMID 21676256, PMID 22409430, PMID 21985965, PMID 10731132, PMID 12537568, PMID 12537572